Nitrogen metabolism in an organism or community that the file does not name
Subsystem of universe_bacteria (cdanielmachado/carveme), a genome-scale metabolic model of an organism or community that the file does not name. It holds 35 reactions.
The model file names no subsystems; reactions are grouped by the subsystem or pathway that their identifiers have in BiGG, VMH, KEGG or MetaCyc, so a group may be only a fragment of its pathway.

- Dopamine + H2O + O2 -> 3,4-Dihydroxyphenylacetaldehyde + Hydrogen peroxide + Ammonium in the periplasm. 4-(2-Aminoethyl)-1,2-benzenediol:oxygen oxidoreductase(deaminating)(flavin-containing) (EC 1.4.3.21, 1.4.3.4, 1.4.9.2, 1.4.99.4), no gene assigned.
- Agmatine + H2O -> N-Carbamoylputrescine + Ammonium in the cytosol. Agmatine deaminase (EC 3.5.3.12), no gene assigned.
- N-Carbamoylputrescine + 2 H2O + H+ -> Bicarbonate + Ammonium + Putrescine in the cytosol. N-carbamoylputrescine amidohydrolase, no gene assigned.
- Cyanate + 3 H+ + Bicarbonate -> 2 CO2 + Ammonium in the cytosol. Cyanate aminohydrolase (EC 4.2.1.104), no gene assigned.
- ATP + Bicarbonate + Urea <-> ADP + Allophanate + H+ + Phosphate in the cytosol. Urea carboxylase (EC 6.3.4.6), no gene assigned.
- Allophanate + H2O + 3 H+ -> 2 CO2 + 2 Ammonium in the cytosol. Allophanate hydrolase (EC 3.5.1.54), no gene assigned.
- Allantoin + H2O -> Allantoate + H+ in the cytosol. Allantoinase (EC 3.5.2.5), no gene assigned.
- Allantoate + H2O + 2 H+ -> CO2 + Ammonium + S-ureidoglycine in the cytosol. Allantoate amidinohydrolase, no gene assigned.
- H2O + S-ureidoglycine -> Ammonium + (-)-Ureidoglycolate in the cytosol. Ureidoglycine aminohydrolase, no gene assigned.
- H2O + 2 H+ + (-)-Ureidoglycolate -> CO2 + Glyoxylate + 2 Ammonium in the cytosol. Ureidoglycolate hydrolase (EC 3.5.1.116, 3.5.3.19), no gene assigned.
- Anthranilate + Nicotinamide adenine dinucleotide - reduced + O2 + 2 H+ -> Catechol + CO2 + Nicotinamide adenine dinucleotide + Ammonia in the cytosol. ANDO1, no gene assigned.
- Anthranilate + Nicotinamide adenine dinucleotide phosphate - reduced + O2 + 2 H+ -> Catechol + CO2 + Nicotinamide adenine dinucleotide phosphate + Ammonia in the cytosol. ANDO2, no gene assigned.
- ATP + CO2 + Ammonium <-> ADP + Carbamoyl phosphate + 2 H+ in the cytosol. Carbamate kinase (EC 2.7.2.2), no gene assigned.
- CO2 + 5,10-Methylenetetrahydrofolate + Nicotinamide adenine dinucleotide - reduced + Ammonium -> Glycine + Nicotinamide adenine dinucleotide + 5,6,7,8-Tetrahydrofolate in the cytosol. Glycine cleavage system, cytosol (EC 1.4.4.2, 1.8.1.4, 2.1.2.10), no gene assigned.
- CO2 + H2O <-> Carbonic acid in the cytosol. Carboxylic acid dissociation, no gene assigned.
- H+ + Nicotinamide adenine dinucleotide - reduced + 2 Nitric oxide -> H2O + Nitrous oxide + Nicotinamide adenine dinucleotide in the cytosol. NADH:flavorubredoxin oxidoreductase (EC 1.7.1.14), no gene assigned.
- H+ + Nitrous oxide + Nicotinamide adenine dinucleotide - reduced -> H2O + Nitrogen + Nicotinamide adenine dinucleotide in the cytosol. Nitrous oxide reductase (nadh) (EC 1.7.99.6), no gene assigned.
- Nitrate [periplasm] + Ubiquinol-8 [cytosol] -> H2O [periplasm] + Nitrite [periplasm] + Ubiquinone-8 [cytosol]. Nitrate reductase (Ubiquinol-8), no gene assigned.
- 2 H+ [periplasm] + Nitrite [periplasm] + 3 Ubiquinol-8 [cytosol] -> 2 H2O [periplasm] + Ammonium [periplasm] + 3 Ubiquinone-8 [cytosol]. Nitrite Reductase (Ubiquinole-8, periplasm), no gene assigned.
- 2 H+ [periplasm] + 3 Menaquinol 8 [cytosol] + Nitrite [periplasm] -> 2 H2O [periplasm] + 3 Menaquinone 8 [cytosol] + Ammonium [periplasm]. Nitrite Reductase (Menaquinole-8, periplasm), no gene assigned.
- Menaquinol 8 [cytosol] + Nitrate [periplasm] -> H2O [periplasm] + Menaquinone 8 [cytosol] + Nitrite [periplasm]. Nitrate reductase (Menaquinol-8) (periplasm) (EC 1.7.99.4), no gene assigned.
- Nicotinamide adenine dinucleotide - reduced + 2 Nitric oxide + 2 O2 -> H+ + Nicotinamide adenine dinucleotide + 2 Nitrate in the cytosol. Nitric oxide dioxygenase (EC 1.14.12.17), no gene assigned.
- 2 Reduced ferredoxin + 2 H+ + Nitrate -> 2 Oxidized ferredoxin + H2O + Nitrite in the cytosol. Ferredoxin-nitrate reductase (EC 1.7.7.2), no gene assigned.
- 5 H+ + 3 Nicotinamide adenine dinucleotide phosphate - reduced + Nitrite -> 2 H2O + 3 Nicotinamide adenine dinucleotide phosphate + Ammonium in the cytosol. Nitrite Reductase (NADPH) (EC 1.7.1.4), no gene assigned.
- 4 H+ + 3 Nicotinamide adenine dinucleotide - reduced + Nitrite -> H2O + 3 Nicotinamide adenine dinucleotide + Ammonium hydroxide in the cytosol. Nitrite reductase (NADH), no gene assigned.
- 4 H+ + 3 Nicotinamide adenine dinucleotide phosphate - reduced + Nitrite -> H2O + 3 Nicotinamide adenine dinucleotide phosphate + Ammonium hydroxide in the cytosol. Nitrite reductase (NADPH) (EC 1.7.1.4), no gene assigned.
- H+ + Nicotinamide adenine dinucleotide - reduced + Nitrate -> H2O + Nicotinamide adenine dinucleotide + Nitrite in the cytosol. Nitrate reductase (NADH) (EC 1.7.1.1, 1.7.1.2), no gene assigned.
- 2 Ferrocytochrome C [cytosol] + 4 H+ [cytosol] + Nitrate [cytosol] -> 2 Ferricytochrome c [cytosol] + H2O [cytosol] + 2 H+ [periplasm] + Nitrite [cytosol]. Nitrate reductase (Cytochrome c) periplasmic, no gene assigned.
- Nicotinamide adenine dinucleotide phosphate - reduced + 2 Nitric oxide + 2 O2 -> H+ + Nicotinamide adenine dinucleotide phosphate + 2 Nitrate in the cytosol. Nitric oxide dioxygenase (EC 1.14.12.17), no gene assigned.
- Menaquinol 8 [cytosol] + 2 Nitric oxide [periplasm] -> H2O [periplasm] + Menaquinone 8 [cytosol] + Nitrous oxide [periplasm]. Nitric Oxide reductase (cytochrome b) periplasmic, no gene assigned.
- Oxalureate + Phosphate -> Carbamoyl phosphate + Oxamate in the cytosol. Oxamate transcarbamoylase (EC 2.1.3.5), no gene assigned.
- H2O + O2 + Phenethylamine -> Hydrogen peroxide + Ammonium + Phenylacetaldehyde in the periplasm. Phenethylamine oxidase (EC 1.4.3.21, 1.4.3.22, 1.4.3.4, 1.4.3.6), no gene assigned.
- H2O + O2 + Tyramine -> 4-Hydroxyphenylacetaldehyde + Hydrogen peroxide + Ammonium in the periplasm. Tyramine:oxygen oxidoreductase(deaminating)(flavin-containing) (periplasm) (EC 1.4.3.21, 1.4.3.22, 1.4.3.4, 1.4.9.2, 1.4.99.4), no gene assigned.
- L-Glutamate + H2O + Nicotinamide adenine dinucleotide <-> 2-Oxoglutarate + 2 H+ + Nicotinamide adenine dinucleotide - reduced + Ammonia in the cytosol. Glutamate dehydrogenase (NAD) (EC 1.4.1.2, 1.4.1.3, 1.4.1.4), no gene assigned.
- 2-Oxoglutarate + 2 Reduced ferredoxin + L-Glutamine + 2 H+ -> 2 Oxidized ferredoxin + 2 L-Glutamate in the cytosol. L-glutamate ferredoxin oxidoreductase (EC 1.4.7.1), no gene assigned.